One subsystem of iML1515_TFA (SchubertP/DeleteriousGenes), a genome-scale metabolic model of Escherichia coli str. K-12 substr. MG1655: 78 reactions and 17 genes.
The model file names no subsystems; reactions are grouped by the subsystem or pathway that their identifiers have in BiGG, VMH, KEGG or MetaCyc, so a group may be only a fragment of its pathway.

reaction | equation | compartment | EC | gene rule | PMID
3-hydroxyacyl-CoA dehydratase (3-hydroxytetradecanoyl-CoA) | (S)-3-Hydroxytetradecanoyl-CoA => H2O + Trans-Tetradec-2-enoyl-CoA + flux forward coupling for R_ECOAH6 | cytosol | 4.2.1.17, 4.2.1.74 | fadJ [b2341] or fadB [b3846] | -
3-hydroxyacyl-CoA dehydratase (3-hydroxytetradecanoyl-CoA) (rev) | H2O + Trans-Tetradec-2-enoyl-CoA => (S)-3-Hydroxytetradecanoyl-CoA + flux reverse coupling for R_ECOAH6 | cytosol | 4.2.1.17, 4.2.1.74 | fadJ [b2341] or fadB [b3846] | -
3-hydroxyacyl-CoA dehydrogenase (3-oxotetradecanoyl-CoA) (rev) | (S)-3-Hydroxytetradecanoyl-CoA + Nicotinamide adenine dinucleotide => 3-Oxotetradecanoyl-CoA + H+ + Nicotinamide adenine dinucleotide - reduced + flux reverse coupling for R_HACD6 | cytosol | 1.1.1.211, 1.1.1.35 | fadB [b3846] or fadJ [b2341] | -
3-hydroxyacyl-CoA dehydrogenase (3-oxotetradecanoyl-CoA) | 3-Oxotetradecanoyl-CoA + H+ + Nicotinamide adenine dinucleotide - reduced => (S)-3-Hydroxytetradecanoyl-CoA + Nicotinamide adenine dinucleotide + flux forward coupling for R_HACD6 | cytosol | 1.1.1.211, 1.1.1.35 | fadB [b3846] or fadJ [b2341] | -
Acetyl-CoA C-acyltransferase (dodecanoyl-CoA) (r) (rev) | 3-Oxotetradecanoyl-CoA + Coenzyme A => Acetyl-CoA + Dodecanoyl-CoA (n-C12:0CoA) + flux reverse coupling for R_ACACT6r | cytosol | 2.3.1.16, 2.3.1.9 | fadI [b2342] or fadA [b3845] | -
Acetyl-CoA carboxylase | Acetyl-CoA + ATP + Bicarbonate => ADP + H+ + Malonyl CoA + Phosphate + flux forward coupling for R_ACCOAC | cytosol | 6.4.1.2 | accD [b2316] and accB [b3255] and accC [b3256] and accA [b0185] | -
Malonyl-CoA-ACP transacylase | Acyl carrier protein + Malonyl CoA <=> Coenzyme A + Malonyl-[acyl-carrier protein] | cytosol | 2.3.1.-, 2.3.1.0, 2.3.1.39, 2.3.1.85, 2.3.1.86 | acpP [b1094] and fabD [b1092] | -
Beta-ketoacyl-ACP synthase | Acetyl-ACP + H+ + Malonyl-[acyl-carrier protein] => Acyl carrier protein + Acetoacetyl-ACP + CO2 | cytosol | 2.3.1.-, 2.3.1.179, 2.3.1.180, 2.3.1.41, 2.3.1.85, 2.3.1.86 | fabB [b2323] or fabF [b1095] | -
Acetyl-CoA ACP transacylase | Acyl carrier protein + Acetyl-CoA <=> Acetyl-ACP + Coenzyme A | cytosol | 2.3.1.-, 2.3.1.179, 2.3.1.180, 2.3.1.38, 2.3.1.41, 2.3.1.85, 2.3.1.86 | acpP [b1094] and fabH [b1091] | -
Malonyl-ACP decarboxylase | H+ + Malonyl-[acyl-carrier protein] => Acetyl-ACP + CO2 | cytosol | 4.1.1.87 | fabB [b2323] | -
Beta-ketoacyl-ACP synthase (2) | Acetyl-CoA + H+ + Malonyl-[acyl-carrier protein] => Acetoacetyl-ACP + CO2 + Coenzyme A | cytosol | 2.3.1.180 | fabH [b1091] | -
Acetyl-CoA C-acyltransferase (tetradecanoyl-CoA) (r) | Acetyl-CoA + Tetradecanoyl-CoA (n-C14:0CoA) => 3-Oxohexadecanoyl-CoA + Coenzyme A + flux forward coupling for R_ACACT7r | cytosol | 2.3.1.155, 2.3.1.16, 2.3.1.9 | fadI [b2342] or fadA [b3845] | -
3-hydroxyacyl-CoA dehydrogenase (3-oxohexadecanoyl-CoA) | 3-Oxohexadecanoyl-CoA + H+ + Nicotinamide adenine dinucleotide - reduced => (S)-3-Hydroxyhexadecanoyl-CoA + Nicotinamide adenine dinucleotide + flux forward coupling for R_HACD7 | cytosol | 1.1.1.211, 1.1.1.35 | fadJ [b2341] or fadB [b3846] | -
3-hydroxyacyl-CoA dehydratase (3-hydroxyhexadecanoyl-CoA) | (S)-3-Hydroxyhexadecanoyl-CoA => H2O + Trans-Hexadec-2-enoyl-CoA + flux forward coupling for R_ECOAH7 | cytosol | 4.2.1.17, 4.2.1.74 | fadJ [b2341] or fadB [b3846] | -
3-hydroxyacyl-CoA dehydratase (3-hydroxyhexadecanoyl-CoA) (rev) | H2O + Trans-Hexadec-2-enoyl-CoA => (S)-3-Hydroxyhexadecanoyl-CoA + flux reverse coupling for R_ECOAH7 | cytosol | 4.2.1.17, 4.2.1.74 | fadJ [b2341] or fadB [b3846] | -
3-hydroxyacyl-CoA dehydrogenase (3-oxohexadecanoyl-CoA) (rev) | (S)-3-Hydroxyhexadecanoyl-CoA + Nicotinamide adenine dinucleotide => 3-Oxohexadecanoyl-CoA + H+ + Nicotinamide adenine dinucleotide - reduced + flux reverse coupling for R_HACD7 | cytosol | 1.1.1.211, 1.1.1.35 | fadJ [b2341] or fadB [b3846] | -
Acetyl-CoA C-acyltransferase (tetradecanoyl-CoA) (r) (rev) | 3-Oxohexadecanoyl-CoA + Coenzyme A => Acetyl-CoA + Tetradecanoyl-CoA (n-C14:0CoA) + flux reverse coupling for R_ACACT7r | cytosol | 2.3.1.155, 2.3.1.16, 2.3.1.9 | fadI [b2342] or fadA [b3845] | -
Acetyl-CoA C-acyltransferase (butanoyl-CoA) (r) | Acetyl-CoA + Butanoyl-CoA => 3-Oxohexanoyl-CoA + Coenzyme A + flux forward coupling for R_ACACT2r | cytosol | 2.3.1.16, 2.3.1.9 | fadI [b2342] or fadA [b3845] | -
3-hydroxyacyl-CoA dehydrogenase (3-oxohexanoyl-CoA) | 3-Oxohexanoyl-CoA + H+ + Nicotinamide adenine dinucleotide - reduced => (S)-3-Hydroxyhexanoyl-CoA + Nicotinamide adenine dinucleotide + flux forward coupling for R_HACD2 | cytosol | 1.1.1.211, 1.1.1.35 | fadB [b3846] or fadJ [b2341] | -
3-hydroxyacyl-CoA dehydratase (3-hydroxyhexanoyl-CoA) | (S)-3-Hydroxyhexanoyl-CoA => H2O + Trans-Hex-2-enoyl-CoA + flux forward coupling for R_ECOAH2 | cytosol | 4.2.1.17, 4.2.1.74 | fadJ [b2341] or fadB [b3846] | -
3-hydroxyacyl-CoA dehydratase (3-hydroxyhexanoyl-CoA) (rev) | H2O + Trans-Hex-2-enoyl-CoA => (S)-3-Hydroxyhexanoyl-CoA + flux reverse coupling for R_ECOAH2 | cytosol | 4.2.1.17, 4.2.1.74 | fadJ [b2341] or fadB [b3846] | -
3-hydroxyacyl-CoA dehydrogenase (3-oxohexanoyl-CoA) (rev) | (S)-3-Hydroxyhexanoyl-CoA + Nicotinamide adenine dinucleotide => 3-Oxohexanoyl-CoA + H+ + Nicotinamide adenine dinucleotide - reduced + flux reverse coupling for R_HACD2 | cytosol | 1.1.1.211, 1.1.1.35 | fadB [b3846] or fadJ [b2341] | -
Acetyl-CoA C-acyltransferase (butanoyl-CoA) (r) (rev) | 3-Oxohexanoyl-CoA + Coenzyme A => Acetyl-CoA + Butanoyl-CoA + flux reverse coupling for R_ACACT2r | cytosol | 2.3.1.16, 2.3.1.9 | fadI [b2342] or fadA [b3845] | -
Acetyl-CoA C-acyltransferase (hexanoyl-CoA) (r) | Acetyl-CoA + Hexanoyl-CoA (n-C6:0CoA) => 3-Oxooctanoyl-CoA + Coenzyme A + flux forward coupling for R_ACACT3r | cytosol | 2.3.1.9 | fadI [b2342] or fadA [b3845] | -
3-hydroxyacyl-CoA dehydrogenase (3-oxooctanoyl-CoA) | 3-Oxooctanoyl-CoA + H+ + Nicotinamide adenine dinucleotide - reduced => (S)-3-Hydroxyoctanoyl-CoA + Nicotinamide adenine dinucleotide + flux forward coupling for R_HACD3 | cytosol | 1.1.1.211, 1.1.1.35 | fadB [b3846] or fadJ [b2341] | -
3-hydroxyacyl-CoA dehydratase (3-hydroxyoctanoyl-CoA) | (S)-3-Hydroxyoctanoyl-CoA => H2O + Trans-Oct-2-enoyl-CoA + flux forward coupling for R_ECOAH3 | cytosol | 4.2.1.17, 4.2.1.74 | fadJ [b2341] or fadB [b3846] | -
3-hydroxyacyl-CoA dehydratase (3-hydroxyoctanoyl-CoA) (rev) | H2O + Trans-Oct-2-enoyl-CoA => (S)-3-Hydroxyoctanoyl-CoA + flux reverse coupling for R_ECOAH3 | cytosol | 4.2.1.17, 4.2.1.74 | fadJ [b2341] or fadB [b3846] | -
3-hydroxyacyl-CoA dehydrogenase (3-oxooctanoyl-CoA) (rev) | (S)-3-Hydroxyoctanoyl-CoA + Nicotinamide adenine dinucleotide => 3-Oxooctanoyl-CoA + H+ + Nicotinamide adenine dinucleotide - reduced + flux reverse coupling for R_HACD3 | cytosol | 1.1.1.211, 1.1.1.35 | fadB [b3846] or fadJ [b2341] | -
Acetyl-CoA C-acyltransferase (hexanoyl-CoA) (r) (rev) | 3-Oxooctanoyl-CoA + Coenzyme A => Acetyl-CoA + Hexanoyl-CoA (n-C6:0CoA) + flux reverse coupling for R_ACACT3r | cytosol | 2.3.1.9 | fadI [b2342] or fadA [b3845] | -
Acetyl-CoA C-acyltransferase (octanoyl-CoA) (r) | Acetyl-CoA + Octanoyl-CoA (n-C8:0CoA) => 3-Oxodecanoyl-CoA + Coenzyme A + flux forward coupling for R_ACACT4r | cytosol | 2.3.1.16, 2.3.1.9 | fadI [b2342] or fadA [b3845] | -
3-hydroxyacyl-CoA dehydrogenase (3-oxodecanoyl-CoA) | 3-Oxodecanoyl-CoA + H+ + Nicotinamide adenine dinucleotide - reduced => (S)-3-Hydroxydecanoyl-CoA + Nicotinamide adenine dinucleotide + flux forward coupling for R_HACD4 | cytosol | 1.1.1.211, 1.1.1.35 | fadB [b3846] or fadJ [b2341] | -
3-hydroxyacyl-CoA dehydratase (3-hydroxydecanoyl-CoA) | (S)-3-Hydroxydecanoyl-CoA => Trans-Dec-2-enoyl-CoA + H2O + flux forward coupling for R_ECOAH4 | cytosol | 4.2.1.17, 4.2.1.74 | fadJ [b2341] or fadB [b3846] | -
3-hydroxyacyl-CoA dehydratase (3-hydroxydecanoyl-CoA) (rev) | Trans-Dec-2-enoyl-CoA + H2O => (S)-3-Hydroxydecanoyl-CoA + flux reverse coupling for R_ECOAH4 | cytosol | 4.2.1.17, 4.2.1.74 | fadJ [b2341] or fadB [b3846] | -
3-hydroxyacyl-CoA dehydrogenase (3-oxodecanoyl-CoA) (rev) | (S)-3-Hydroxydecanoyl-CoA + Nicotinamide adenine dinucleotide => 3-Oxodecanoyl-CoA + H+ + Nicotinamide adenine dinucleotide - reduced + flux reverse coupling for R_HACD4 | cytosol | 1.1.1.211, 1.1.1.35 | fadB [b3846] or fadJ [b2341] | -
Acetyl-CoA C-acyltransferase (octanoyl-CoA) (r) (rev) | 3-Oxodecanoyl-CoA + Coenzyme A => Acetyl-CoA + Octanoyl-CoA (n-C8:0CoA) + flux reverse coupling for R_ACACT4r | cytosol | 2.3.1.16, 2.3.1.9 | fadI [b2342] or fadA [b3845] | -
Acetyl-CoA C-acyltransferase (decanoyl-CoA) (r) | Acetyl-CoA + Decanoyl-CoA (n-C10:0CoA) => 3-Oxododecanoyl-CoA + Coenzyme A + flux forward coupling for R_ACACT5r | cytosol | 2.3.1.9 | fadA [b3845] or fadI [b2342] | -
3-hydroxyacyl-CoA dehydrogenase (3-oxododecanoyl-CoA) | 3-Oxododecanoyl-CoA + H+ + Nicotinamide adenine dinucleotide - reduced => (S)-3-Hydroxydodecanoyl-CoA + Nicotinamide adenine dinucleotide + flux forward coupling for R_HACD5 | cytosol | 1.1.1.211, 1.1.1.35 | fadB [b3846] or fadJ [b2341] | -
3-hydroxyacyl-CoA dehydratase (3-hydroxydodecanoyl-CoA) | (S)-3-Hydroxydodecanoyl-CoA => Trans-Dodec-2-enoyl-CoA + H2O + flux forward coupling for R_ECOAH5 | cytosol | 4.2.1.17, 4.2.1.74 | fadJ [b2341] or fadB [b3846] | -
3-hydroxyacyl-CoA dehydratase (3-hydroxydodecanoyl-CoA) (rev) | Trans-Dodec-2-enoyl-CoA + H2O => (S)-3-Hydroxydodecanoyl-CoA + flux reverse coupling for R_ECOAH5 | cytosol | 4.2.1.17, 4.2.1.74 | fadJ [b2341] or fadB [b3846] | -
3-hydroxyacyl-CoA dehydrogenase (3-oxododecanoyl-CoA) (rev) | (S)-3-Hydroxydodecanoyl-CoA + Nicotinamide adenine dinucleotide => 3-Oxododecanoyl-CoA + H+ + Nicotinamide adenine dinucleotide - reduced + flux reverse coupling for R_HACD5 | cytosol | 1.1.1.211, 1.1.1.35 | fadB [b3846] or fadJ [b2341] | -
Acetyl-CoA C-acyltransferase (decanoyl-CoA) (r) (rev) | 3-Oxododecanoyl-CoA + Coenzyme A => Acetyl-CoA + Decanoyl-CoA (n-C10:0CoA) + flux reverse coupling for R_ACACT5r | cytosol | 2.3.1.9 | fadA [b3845] or fadI [b2342] | -
Acetyl-CoA C-acyltransferase (dodecanoyl-CoA) (r) | Acetyl-CoA + Dodecanoyl-CoA (n-C12:0CoA) => 3-Oxotetradecanoyl-CoA + Coenzyme A + flux forward coupling for R_ACACT6r | cytosol | 2.3.1.16, 2.3.1.9 | fadI [b2342] or fadA [b3845] | -
Acetyl-CoA C-acetyltransferase | 2 Acetyl-CoA => Acetoacetyl-CoA + Coenzyme A + flux forward coupling for R_ACACT1r | cytosol | 2.3.1.9 | atoB [b2224] or fadI [b2342] or fadA [b3845] | -
3-hydroxyacyl-CoA dehydrogenase (acetoacetyl-CoA) | Acetoacetyl-CoA + H+ + Nicotinamide adenine dinucleotide - reduced => (S)-3-Hydroxybutanoyl-CoA + Nicotinamide adenine dinucleotide + flux forward coupling for R_HACD1 | cytosol | 1.1.1.35 | fadB [b3846] or fadJ [b2341] | -
3-hydroxyacyl-CoA dehydratase (3-hydroxybutanoyl-CoA) | (S)-3-Hydroxybutanoyl-CoA => Crotonoyl-CoA + H2O + flux forward coupling for R_ECOAH1 | cytosol | 4.2.1.150, 4.2.1.17, 4.2.1.55 | fadJ [b2341] or fadB [b3846] | -
Acyl-CoA dehydrogenase (butanoyl-CoA) | Crotonoyl-CoA + Flavin adenine dinucleotide reduced => Butanoyl-CoA + Flavin adenine dinucleotide oxidized + flux forward coupling for R_ACOAD1fr | cytosol | - | ydiO [b1695] | -
Acyl-CoA dehydrogenase (butanoyl-CoA) | Butanoyl-CoA + Flavin adenine dinucleotide oxidized => Crotonoyl-CoA + Flavin adenine dinucleotide reduced + flux forward coupling for R_ACOAD1f | cytosol | 1.3.3.6, 1.3.8.1, 1.3.8.7, 1.3.99.-, 1.3.99.3 | fadE [b0221] | -
3-hydroxyacyl-CoA dehydratase (3-hydroxybutanoyl-CoA) (rev) | Crotonoyl-CoA + H2O => (S)-3-Hydroxybutanoyl-CoA + flux reverse coupling for R_ECOAH1 | cytosol | 4.2.1.150, 4.2.1.17, 4.2.1.55 | fadJ [b2341] or fadB [b3846] | -
3-hydroxyacyl-CoA dehydrogenase (acetoacetyl-CoA) (rev) | (S)-3-Hydroxybutanoyl-CoA + Nicotinamide adenine dinucleotide => Acetoacetyl-CoA + H+ + Nicotinamide adenine dinucleotide - reduced + flux reverse coupling for R_HACD1 | cytosol | 1.1.1.35 | fadB [b3846] or fadJ [b2341] | -
Acetyl-CoA C-acetyltransferase (rev) | Acetoacetyl-CoA + Coenzyme A => 2 Acetyl-CoA + flux reverse coupling for R_ACACT1r | cytosol | 2.3.1.9 | atoB [b2224] or fadI [b2342] or fadA [b3845] | -
Acetyl-CoA:oxalate CoA-transferase | Acetyl-CoA + Oxalate => Acetate + Oxalyl-CoA + flux forward coupling for R_ACOXT | cytosol | - | yfdE [b2371] | -
Acetyl-CoA:oxalate CoA-transferase (rev) | Acetate + Oxalyl-CoA => Acetyl-CoA + Oxalate + flux reverse coupling for R_ACOXT | cytosol | - | yfdE [b2371] | -
Acetyl-CoA acyltransferase (hexadecanoyl-CoA), (r) (rev) | Acetyl-CoA + Palmitoyl-CoA (n-C16:0CoA) => 3-Oxooctadecanoyl-CoA + Coenzyme A + flux reverse coupling for R_ACACT8r | cytosol | - | fadI [b2342] or fadA [b3845] | -
3-hydroxyacyl-CoA dehydrogenase (3-oxooctadecanoyl-CoA), peroxisomal | 3-Oxooctadecanoyl-CoA + H+ + Nicotinamide adenine dinucleotide - reduced => (S)-3-Hydroxyoctadecanoyl-CoA + Nicotinamide adenine dinucleotide + flux forward coupling for R_HACD8 | cytosol | 1.1.1.35 | fadB [b3846] or fadJ [b2341] | -
3-hydroxyacyl-CoA dehydratase (3-hydroxyoctadecanoyl-CoA) | (S)-3-Hydroxyoctadecanoyl-CoA => H2O + Trans-Octadec-2-enoyl-CoA + flux forward coupling for R_ECOAH8 | cytosol | 4.2.1.134, 4.2.1.17 | fadJ [b2341] or fadB [b3846] | -
3-hydroxyacyl-CoA dehydratase (3-hydroxyoctadecanoyl-CoA) (rev) | H2O + Trans-Octadec-2-enoyl-CoA => (S)-3-Hydroxyoctadecanoyl-CoA + flux reverse coupling for R_ECOAH8 | cytosol | 4.2.1.134, 4.2.1.17 | fadJ [b2341] or fadB [b3846] | -
3-hydroxyacyl-CoA dehydrogenase (3-oxooctadecanoyl-CoA), peroxisomal (rev) | (S)-3-Hydroxyoctadecanoyl-CoA + Nicotinamide adenine dinucleotide => 3-Oxooctadecanoyl-CoA + H+ + Nicotinamide adenine dinucleotide - reduced + flux reverse coupling for R_HACD8 | cytosol | 1.1.1.35 | fadB [b3846] or fadJ [b2341] | -
Acetyl-CoA acyltransferase (hexadecanoyl-CoA), (r) | 3-Oxooctadecanoyl-CoA + Coenzyme A => Acetyl-CoA + Palmitoyl-CoA (n-C16:0CoA) + flux forward coupling for R_ACACT8r | cytosol | - | fadI [b2342] or fadA [b3845] | -
Acyl-CoA dehydrogenase (hexadecanoyl-CoA) | Flavin adenine dinucleotide oxidized + Palmitoyl-CoA (n-C16:0CoA) => Flavin adenine dinucleotide reduced + Trans-Hexadec-2-enoyl-CoA + flux forward coupling for R_ACOAD7f | cytosol | 1.3.3.6, 1.3.8.7, 1.3.8.8, 1.3.8.9, 1.3.99.-, 1.3.99.3 | fadE [b0221] | -
Acyl-CoA dehydrogenase (hexadecanoyl-CoA) (rev) | Flavin adenine dinucleotide reduced + Trans-Hexadec-2-enoyl-CoA => Flavin adenine dinucleotide oxidized + Palmitoyl-CoA (n-C16:0CoA) + flux reverse coupling for R_ACOAD7f | cytosol | 1.3.3.6, 1.3.8.7, 1.3.8.8, 1.3.8.9, 1.3.99.-, 1.3.99.3 | fadE [b0221] | - Closed in the default model.
3-cis-2-trans-enoyl-CoA isomerase (rev) | Trans-Hexadec-2-enoyl-CoA => Hexadecenoyl-CoA (n-C16:1CoA) + flux reverse coupling for R_CTECOAI7 | cytosol | 5.3.3.8 | fadB [b3846] | -
3-cis-2-trans-enoyl-CoA isomerase | Hexadecenoyl-CoA (n-C16:1CoA) => Trans-Hexadec-2-enoyl-CoA + flux forward coupling for R_CTECOAI7 | cytosol | 5.3.3.8 | fadB [b3846] | -
Acyl-CoA dehydrogenase (octadecanoyl-CoA) (rev) | Flavin adenine dinucleotide reduced + Trans-Octadec-2-enoyl-CoA => Flavin adenine dinucleotide oxidized + Stearoyl-CoA (n-C18:0CoA) + flux reverse coupling for R_ACOAD8f | cytosol | - | fadE [b0221] | - Closed in the default model.
Acyl-CoA dehydrogenase (octadecanoyl-CoA) | Flavin adenine dinucleotide oxidized + Stearoyl-CoA (n-C18:0CoA) => Flavin adenine dinucleotide reduced + Trans-Octadec-2-enoyl-CoA + flux forward coupling for R_ACOAD8f | cytosol | - | fadE [b0221] | -
3-cis-2-trans-enoyl-CoA isomerase (rev) | Trans-Octadec-2-enoyl-CoA => Octadecenoyl-CoA (n-C18:1CoA) + flux reverse coupling for R_CTECOAI8 | cytosol | 5.3.3.8 | fadB [b3846] | -
3-cis-2-trans-enoyl-CoA isomerase | Octadecenoyl-CoA (n-C18:1CoA) => Trans-Octadec-2-enoyl-CoA + flux forward coupling for R_CTECOAI8 | cytosol | 5.3.3.8 | fadB [b3846] | -
Acyl-CoA dehydrogenase (decanoyl-CoA) | Decanoyl-CoA (n-C10:0CoA) + Flavin adenine dinucleotide oxidized => Trans-Dec-2-enoyl-CoA + Flavin adenine dinucleotide reduced + flux forward coupling for R_ACOAD4f | cytosol | 1.3.99.3 | fadE [b0221] | -
Acyl-CoA dehydrogenase (decanoyl-CoA) (rev) | Trans-Dec-2-enoyl-CoA + Flavin adenine dinucleotide reduced => Decanoyl-CoA (n-C10:0CoA) + Flavin adenine dinucleotide oxidized + flux reverse coupling for R_ACOAD4f | cytosol | 1.3.99.3 | fadE [b0221] | - Closed in the default model.
Acyl-CoA dehydrogenase (dodecanoyl-CoA) (rev) | Trans-Dodec-2-enoyl-CoA + Flavin adenine dinucleotide reduced => Dodecanoyl-CoA (n-C12:0CoA) + Flavin adenine dinucleotide oxidized + flux reverse coupling for R_ACOAD5f | cytosol | 1.3.3.6, 1.3.8.7, 1.3.8.8, 1.3.99.-, 1.3.99.3 | fadE [b0221] | - Closed in the default model.
Acyl-CoA dehydrogenase (dodecanoyl-CoA) | Dodecanoyl-CoA (n-C12:0CoA) + Flavin adenine dinucleotide oxidized => Trans-Dodec-2-enoyl-CoA + Flavin adenine dinucleotide reduced + flux forward coupling for R_ACOAD5f | cytosol | 1.3.3.6, 1.3.8.7, 1.3.8.8, 1.3.99.-, 1.3.99.3 | fadE [b0221] | -
Acyl-CoA dehydrogenase (octanoyl-CoA) | Flavin adenine dinucleotide oxidized + Octanoyl-CoA (n-C8:0CoA) => Flavin adenine dinucleotide reduced + Trans-Oct-2-enoyl-CoA + flux forward coupling for R_ACOAD3f | cytosol | 1.3.3.6, 1.3.8.7, 1.3.8.8, 1.3.99.-, 1.3.99.3 | fadE [b0221] | -
Acyl-CoA dehydrogenase (octanoyl-CoA) (rev) | Flavin adenine dinucleotide reduced + Trans-Oct-2-enoyl-CoA => Flavin adenine dinucleotide oxidized + Octanoyl-CoA (n-C8:0CoA) + flux reverse coupling for R_ACOAD3f | cytosol | 1.3.3.6, 1.3.8.7, 1.3.8.8, 1.3.99.-, 1.3.99.3 | fadE [b0221] | - Closed in the default model.
Acyl-CoA dehydrogenase (hexanoyl-CoA) | Flavin adenine dinucleotide oxidized + Hexanoyl-CoA (n-C6:0CoA) => Flavin adenine dinucleotide reduced + Trans-Hex-2-enoyl-CoA + flux forward coupling for R_ACOAD2f | cytosol | 1.3.99.3 | fadE [b0221] | -
Acyl-CoA dehydrogenase (hexanoyl-CoA) (rev) | Flavin adenine dinucleotide reduced + Trans-Hex-2-enoyl-CoA => Flavin adenine dinucleotide oxidized + Hexanoyl-CoA (n-C6:0CoA) + flux reverse coupling for R_ACOAD2f | cytosol | 1.3.99.3 | fadE [b0221] | - Closed in the default model.
Acyl-CoA dehydrogenase (tetradecanoyl-CoA) | Flavin adenine dinucleotide oxidized + Tetradecanoyl-CoA (n-C14:0CoA) => Flavin adenine dinucleotide reduced + Trans-Tetradec-2-enoyl-CoA + flux forward coupling for R_ACOAD6f | cytosol | 1.3.3.6, 1.3.8.7, 1.3.8.8, 1.3.8.9, 1.3.99.-, 1.3.99.3 | fadE [b0221] | -
Acyl-CoA dehydrogenase (tetradecanoyl-CoA) (rev) | Flavin adenine dinucleotide reduced + Trans-Tetradec-2-enoyl-CoA => Flavin adenine dinucleotide oxidized + Tetradecanoyl-CoA (n-C14:0CoA) + flux reverse coupling for R_ACOAD6f | cytosol | 1.3.3.6, 1.3.8.7, 1.3.8.8, 1.3.8.9, 1.3.99.-, 1.3.99.3 | fadE [b0221] | - Closed in the default model.
3-cis-2-trans-enoyl-CoA isomerase (rev) | Trans-Tetradec-2-enoyl-CoA => Tetradecenoyl-CoA (n-C14:1CoA) + flux reverse coupling for R_CTECOAI6 | cytosol | 5.3.3.8 | fadB [b3846] | -
3-cis-2-trans-enoyl-CoA isomerase | Tetradecenoyl-CoA (n-C14:1CoA) => Trans-Tetradec-2-enoyl-CoA + flux forward coupling for R_CTECOAI6 | cytosol | 5.3.3.8 | fadB [b3846] | -

Genes: fadJ, fadB, accD, accB, accC, accA, fabB, fabF, acpP, fabD, fabH, fadI, fadA, atoB, fadE, ydiO, yfdE

Subsystem: Membrane Lipid Metabolism